De Novo Triacylglycerol Biosynthesis TG(i-21:0/i-15:0/a-25:0) (SMP0041334, PW042238)

Organism: Homo sapiens
Category: Metabolite Pathway / Metabolic

Summary
A triglyceride (TG, triacylglycerol, TAG, or triacylglyceride) is an ester derived from glycerol and three fatty acids. Triglycerides are the main constituents of body fat in humans and other animals, as well as vegetable fat. They are also present in the blood to enable the bidirectional transference of adipose fat and blood glucose from the liver, and are a major component of human skin oils. (Wikipedia) De novo biosynthesis of triglycerides is also known as the phosphatidic acid pathway, and it is mainly associated with the liver and adipose tissue. All membrane-localized enzymes are coloured dark green in the image. First, dihydroxyacetone phosphate (or glycerone phosphate) from glycolysis is used by the cytosolic enzyme glycerol-3-phosphate dehydrogenase [NAD(+)] to synthesize sn-glycerol 3-phosphate. Second, the mitochondrial outer membrane enzyme glycerol-3-phosphate acyltransferase esterifies an acyl-group to the sn-1 position of sn-glycerol 3-phosphate to form 1-acyl-sn-glycerol 3-phosphate (lysophosphatidic acid or LPA). The next three steps are localized to the endoplasmic reticulum membrane. The enzyme 1-acyl-sn-glycerol-3-phosphate acyltransferase converts LPA into phosphatidic acid (1,2-diacyl-sn-glycerol 3-phosphate) by esterifying an acyl-group to the sn-2 position of the glycerol backbone. Next, magnesium-dependent phosphatidate phosphatase catalyzes the conversion of phosphatidic acid into diacylglycerol. Last, the enzyme diacylglycerol O-acyltransferase synthesizes triacylglycerol from diacylglycerol and a fatty acyl-CoA.

Proteins
Glycerol-3-phosphate acyltransferase 1, mitochondrial (GPAM, Q9HCL2); Glycerol-3-phosphate dehydrogenase [NAD(+)], cytoplasmic (GPD1, P21695); 1-acyl-sn-glycerol-3-phosphate acyltransferase alpha (AGPAT1, Q99943); Diacylglycerol O-acyltransferase 1 (DGAT1, O75907); Phosphatidate phosphatase LPIN1 (LPIN1, Q14693)

Metabolites
Anteisopentacosanoyl-CoA; Coenzyme A; DG(i-21:0/i-15:0/0:0); Dihydroxyacetone phosphate; Glycerol 3-phosphate; Hydrogen Ion; Isoheneicosanoyl-CoA; Isopentadecanoyl-CoA; LPA(i-21:0/0:0); NAD; NADH; PA(i-21:0/i-15:0); Phosphate; TG(i-21:0/i-15:0/a-25:0); Water

Reactions and transport
1. NADH + Dihydroxyacetone phosphate + Hydrogen Ion => NAD + Glycerol 3-phosphate; catalysed by Glycerol-3-phosphate dehydrogenase [NAD(+)], cytoplasmic (GPD1)
2. Isoheneicosanoyl-CoA + Glycerol 3-phosphate => Coenzyme A + LPA(i-21:0/0:0); catalysed by Glycerol-3-phosphate acyltransferase 1, mitochondrial (GPAM)
3. Isopentadecanoyl-CoA + LPA(i-21:0/0:0) => Coenzyme A + PA(i-21:0/i-15:0); catalysed by 1-acyl-sn-glycerol-3-phosphate acyltransferase alpha (AGPAT1)
4. PA(i-21:0/i-15:0) + Water => DG(i-21:0/i-15:0/0:0) + Phosphate; catalysed by Phosphatidate phosphatase LPIN1 (LPIN1)
5. Anteisopentacosanoyl-CoA + DG(i-21:0/i-15:0/0:0) => Coenzyme A + TG(i-21:0/i-15:0/a-25:0); catalysed by Diacylglycerol O-acyltransferase 1 (DGAT1)

Linked pathways
Glycolysis via Dihydroxyacetone phosphate

References
PMID 18238778, PMID 21873652, PMID 16214399, PMID 8944226, PMID 24549054, PMID 7772607, PMID 14702039, PMID 17974005